Alanine, aspartate and glutamate metabolism in Neisseria gonorrhoeae FA 1090
Subsystem of Neisseria gonorrhoeae FA 1090 (ModelSEED/ProjectNotebooks), a genome-scale metabolic model of Neisseria gonorrhoeae FA 1090. It holds 12 reactions and 12 genes.
The model file names no subsystems; reactions are grouped by the subsystem or pathway that their identifiers have in BiGG, VMH, KEGG or MetaCyc, so a group may be only a fragment of its pathway.

1. Succinate-semialdehyde:NAD+ oxidoreductase, EC 1.2.1.16, 1.2.1.24
   4-Oxobutanoate + H2O + NAD <-> 2 H+ + Succinate + NADH  (cytosol)
   Genes: peg_609

2. Succinate-semialdehyde:NADP+ oxidoreductase, EC 1.2.1.16, 1.2.1.79
   4-Oxobutanoate + H2O + NADP <-> NADPH + 2 H+ + Succinate  (cytosol)
   Genes: peg_1242 or peg_609

3. L-Glutamine:D-fructose-6-phosphate aminotransferase (hexose, EC 2.6.1.16
   D-fructose-6-phosphate + L-Glutamine <-> L-Glutamate + D-Glucosamine phosphate  (cytosol)
   Genes: peg_1955

4. L-Glutamate:NADP+ oxidoreductase (deaminating), EC 1.4.1.3, 1.4.1.4
   L-Glutamate + H2O + NADP <-> 2-Oxoglutarate + NADPH + NH3 + H+  (cytosol)
   Genes: peg_969

5. L-Aspartate:2-oxoglutarate aminotransferase, EC 2.6.1.1
   2-Oxoglutarate + L-Aspartate <-> L-Glutamate + Oxaloacetate  (cytosol)
   Genes: peg_1430

6. L-Glutamate:ammonia ligase (ADP-forming), EC 6.3.1.2
   L-Glutamate + NH3 + ATP -> Phosphate + H+ + ADP + L-Glutamine  (cytosol)
   Genes: peg_1689

7. L-Aspartate:ammonia ligase (AMP-forming), EC 6.3.1.1, 6.3.5.4
   NH3 + ATP + L-Aspartate -> PPi + AMP + L-Asparagine  (cytosol)
   Genes: GAP

8. L-Asparagine amidohydrolase, EC 3.5.1.1, 3.5.1.38
   H2O + L-Asparagine -> NH3 + L-Aspartate  (cytosol)
   Genes: peg_1203

9. L-Citrulline:L-aspartate ligase (AMP-forming), EC 6.3.4.5
   Citrulline + ATP + L-Aspartate <-> PPi + L-Argininosuccinate + AMP  (cytosol)
   Genes: peg_1800

10. N-(L-Argininosuccinate) arginie-lyase, EC 4.3.2.1
   L-Argininosuccinate <-> Fumarate + L-Arginine  (cytosol)
   Genes: peg_258

11. L-Aspartate ammonia-lyase, EC 3.5.1.38, 4.3.1.1
   L-Aspartate <-> NH3 + Fumarate  (cytosol)
   Genes: peg_282

12. L-Aspartic acid:oxygen oxidoreductase (deaminating), EC 1.4.3.16, 1.4.3.2
   H2O + O2 + L-Aspartate -> NH3 + H2O2 + Oxaloacetate  (cytosol)
   Genes: peg_1646

Genes: peg_1955, peg_609, peg_1242, GAP, peg_1203, peg_1800, peg_282, peg_969, peg_1689, peg_258, peg_1430, peg_1646